A KEGG organism pathway
Organism: Azotobacter chroococcum (Prokaryotes > Bacteria > other Gammaproteobacteria > Azotobacter) (part 7 of 9)
Genes are placed on KEGG's reference pathway by orthology. The organism may not use every step.

## Further reactions
  L-Glutamate <=> (S)-1-Pyrroline-5-carboxylate. (S)-1-Pyrroline-5-carboxylate + NAD+ + 2 H2O <=> L-Glutamate + NADH + H+ (R00707, EC 1.2.1.88). Catalysed by RHH-type transcriptional regulator, proline utilization regulon repressor / proline dehydrogenase / delta 1-pyrroline-5-carboxylate dehydrogenase: putA.
  2-Oxoglutarate <=> L-Glutamate. L-Glutamate + NAD+ + H2O <=> 2-Oxoglutarate + Ammonia + NADH + H+ (R00243, EC 1.4.1.2). Catalysed by glutamate dehydrogenase: Achr_14570.
  L-erythro-4-Hydroxyglutamate <=> L-1-Pyrroline-3-hydroxy-5-carboxylate. L-1-Pyrroline-3-hydroxy-5-carboxylate + NAD+ + 2 H2O <=> L-erythro-4-Hydroxyglutamate + NADH + H+ (R04444, EC 1.2.1.88). Catalysed by RHH-type transcriptional regulator, proline utilization regulon repressor / proline dehydrogenase / delta 1-pyrroline-5-carboxylate dehydrogenase: putA.
  L-erythro-4-Hydroxyglutamate <=> L-1-Pyrroline-3-hydroxy-5-carboxylate. L-1-Pyrroline-3-hydroxy-5-carboxylate + NADP+ + 2 H2O <=> L-erythro-4-Hydroxyglutamate + NADPH + H+ (R04445, EC 1.2.1.88). Catalysed by RHH-type transcriptional regulator, proline utilization regulon repressor / proline dehydrogenase / delta 1-pyrroline-5-carboxylate dehydrogenase: putA.
  L-erythro-4-Hydroxyglutamate <=> L-4-Hydroxyglutamate semialdehyde. L-erythro-4-Hydroxyglutamate + NADH + H+ <=> L-4-Hydroxyglutamate semialdehyde + NAD+ + H2O (R05051, EC 1.2.1.88). Catalysed by RHH-type transcriptional regulator, proline utilization regulon repressor / proline dehydrogenase / delta 1-pyrroline-5-carboxylate dehydrogenase: putA.
  Hydroxypyruvate <=> 2-Hydroxy-3-oxopropanoate (R01394, EC 5.3.1.22). Catalysed by hydroxypyruvate isomerase: Achr_17590.
  Oxaloacetate <=> Pyruvate. Oxaloacetate <=> Pyruvate + CO2 (R00217, EC 4.1.1.112). Catalysed by oxaloacetate decarboxylase: Achr_24790.
  Acetate <=> Acetyl adenylate. ATP + Acetate <=> Diphosphate + Acetyl adenylate (R00316, EC 6.2.1.1). Catalysed by acetyl-CoA synthetase: Achr_5300.
  Acetyl adenylate <=> Acetyl-CoA. Acetyl adenylate + CoA <=> AMP + Acetyl-CoA (R00236, EC 6.2.1.1). Catalysed by acetyl-CoA synthetase: Achr_5300.
  Acetaldehyde <=> Acetate. Acetaldehyde + NADP+ + H2O <=> Acetate + NADPH + H+ (R00711, EC 1.2.1.-). Catalysed by aldehyde dehydrogenase: aldA (Achr_33230).
  D-Ribose 1,5-bisphosphate <=> 5-Phospho-alpha-D-ribose 1-diphosphate. D-Ribose 1,5-bisphosphate + ATP <=> 5-Phospho-alpha-D-ribose 1-diphosphate + ADP (R06836, EC 2.7.4.23). Catalysed by ribose 1,5-bisphosphokinase: phnN (Achr_21100).
  Acetyl phosphate <=> Acetate. Acetyl phosphate + H2O <=> Acetate + Orthophosphate (R00317, EC 3.6.1.7). Catalysed by acylphosphatase: Achr_12820.
  Pyruvate <=> Acetyl-CoA. Pyruvate + CoA + NAD+ <=> Acetyl-CoA + CO2 + NADH + H+ (R00209, EC 1.2.1.104). Catalysed by pyruvate dehydrogenase E1 component subunit alpha: pdhA (Achr_5310); pyruvate dehydrogenase E1 component subunit beta: pdhB (Achr_5320); pyruvate dehydrogenase E1 component: aceE (Achr_6870); dihydrolipoyl dehydrogenase: lpdA; pyruvate dehydrogenase E2 component (dihydrolipoyllysine-residue acetyltransferase): pdhC (Achr_5330), aceF (Achr_6860), acoC (Achr_8730).
  Pyruvate <=> (R)-Lactate. (R)-Lactate + Acceptor <=> Pyruvate + Reduced acceptor (R00297, EC 1.1.99.6). Catalysed by D-lactate dehydrogenase: Achr_7530.
  Pyruvate <=> (R)-Lactate. (R)-Lactate + NAD+ <=> Pyruvate + NADH + H+ (R00704, EC 1.1.1.28). Catalysed by D-lactate dehydrogenase: Achr_34250.
  D-Alanine <=> D-Alanyl-D-alanine. ATP + 2 D-Alanine <=> ADP + Orthophosphate + D-Alanyl-D-alanine (R01150, EC 6.3.2.4). Catalysed by D-alanine-D-alanine ligase: ddl (Achr_29380).
  Pyruvate <=> Mercaptopyruvate. Mercaptopyruvate + Thioredoxin <=> Hydrogen sulfide + Pyruvate + Thioredoxin disulfide (R03105, EC 2.8.1.2). Catalysed by thiosulfate/3-mercaptopyruvate sulfurtransferase: Achr_16310, Achr_33750.
  L-Cysteine + [Enzyme]-cysteine <=> [Enzyme]-S-sulfanylcysteine. [Enzyme]-cysteine + L-Cysteine <=> [Enzyme]-S-sulfanylcysteine + L-Alanine (R07460, EC 2.8.1.7). Catalysed by cysteine desulfurase: iscS (Achr_10050), nifS (Achr_1490).
  Sulfoacetaldehyde <=> 2-Hydroxyethanesulfonate. Sulfoacetaldehyde + NADPH + H+ <=> 2-Hydroxyethanesulfonate + NADP+ (R02600, EC 1.1.1.313). Catalysed by sulfoacetaldehyde reductase: Achr_17360, Achr_26200.
  Phosphoenolpyruvate <=> Pyruvate. Nucleoside triphosphate + Pyruvate <=> NDP + Phosphoenolpyruvate (R02320, EC 2.7.1.40). Catalysed by pyruvate kinase: Achr_11860, pykA-1.
  Oxaloacetate <=> L-Aspartate. L-Aspartate + H2O + Oxygen <=> Oxaloacetate + Ammonia + Hydrogen peroxide (R00357, EC 1.4.3.16). Catalysed by L-aspartate oxidase: nadB.
  Glyoxylate <=> Glycolate. Glycolate + NAD+ <=> Glyoxylate + NADH + H+ (R00717, EC 1.1.1.29). Catalysed by glycerate dehydrogenase: Achr_9250.
  2-Oxoglutarate <=> Succinyl-CoA. 2-Oxoglutarate + CoA + NAD+ <=> Succinyl-CoA + CO2 + NADH + H+ (R08549, EC 1.2.1.105). Catalysed by 2-oxoglutarate dehydrogenase E1 component: sucA; dihydrolipoyl dehydrogenase: lpdA; 2-oxoglutarate dehydrogenase E2 component (dihydrolipoamide succinyltransferase): sucB.
  D-Glutamate <=> D-Glutamine. D-Glutamine + H2O <=> D-Glutamate + Ammonia (R01579, EC 3.5.1.38). Catalysed by glutamin-(asparagin-)ase: Achr_33940.
  5'-Methylthioadenosine <=> 5'-S-Methyl-5'-thioinosine. 5'-Methylthioadenosine + H2O <=> 5'-S-Methyl-5'-thioinosine + Ammonia (R09660, EC 3.5.4.31). Catalysed by 5-methylthioadenosine/S-adenosylhomocysteine deaminase: Achr_27000.
  5'-S-Methyl-5'-thioinosine <=> S-Methyl-5-thio-D-ribose 1-phosphate. 5'-S-Methyl-5'-thioinosine + Orthophosphate <=> Hypoxanthine + S-Methyl-5-thio-D-ribose 1-phosphate (R09668, EC 2.4.2.44). Catalysed by 5'-methylthioinosine phosphorylase: Achr_28290.
  Succinate semialdehyde <=> 2,4-Dihydroxyhept-2-enedioate. Succinate semialdehyde + Pyruvate <=> 2,4-Dihydroxyhept-2-enedioate (R01647, EC 4.1.2.52). Catalysed by 4-hydroxy-2-oxoheptanedioate aldolase: Achr_32370, hpaI2 (Achr_4960).
  2-Hydroxy-2,4-pentadienoate <=> 2-Hydroxy-6-oxonona-2,4-diene-1,9-dioate. 2-Hydroxy-2,4-pentadienoate + Succinate <=> 2-Hydroxy-6-oxonona-2,4-diene-1,9-dioate + H2O (R02603, EC 3.7.1.14). Catalysed by 2-hydroxy-6-oxonona-2,4-dienedioate hydrolase: mphC.
  2-Hydroxy-6-oxoocta-2,4,7-trienoate <=> 3-Vinylcatechol. 3-Vinylcatechol + Oxygen <=> 2-Hydroxy-6-oxoocta-2,4,7-trienoate (R05404, EC 1.13.11.2). Catalysed by catechol 2,3-dioxygenase: xylE.
  2-Methylprop-2-enoyl-CoA <=> (S)-3-Hydroxyisobutyryl-CoA. 2-Methylprop-2-enoyl-CoA + H2O <=> (S)-3-Hydroxyisobutyryl-CoA (R04224, EC 4.2.1.17). Catalysed by enoyl-CoA hydratase: Achr_20990, Achr_31480; 3-hydroxyacyl-CoA dehydrogenase / enoyl-CoA hydratase / 3-hydroxybutyryl-CoA epimerase / enoyl-CoA isomerase: Achr_26410, fadB.
  (S)-3-Hydroxyisobutyrate <=> (S)-Methylmalonate semialdehyde. (S)-3-Hydroxyisobutyrate + NAD+ <=> (S)-Methylmalonate semialdehyde + NADH + H+ (R05066, EC 1.1.1.31). Catalysed by 3-hydroxyisobutyrate dehydrogenase: Achr_24270, Achr_31490.
  (S)-Methylmalonate semialdehyde <=> Propanoyl-CoA. (S)-Methylmalonate semialdehyde + CoA + NAD+ <=> Propanoyl-CoA + CO2 + NADH + H+ (R00935, EC 1.2.1.27). Catalysed by malonate-semialdehyde dehydrogenase (acetylating) / methylmalonate-semialdehyde dehydrogenase: Achr_24260, Achr_31470.
  (S)-Methylmalonate semialdehyde <=> L-3-Aminoisobutanoate. L-Alanine + (S)-Methylmalonate semialdehyde <=> Pyruvate + L-3-Aminoisobutanoate (R04187, EC 2.6.1.18). Catalysed by beta-alanine--pyruvate transaminase: Achr_23770.
  2-Methylpropanoyl-CoA <=> [Dihydrolipoyllysine-residue (2-methylpropanoyl)transferase] S-(2-methylpropanoyl)dihydrolipoyllysine. 2-Methylpropanoyl-CoA + Enzyme N6-(dihydrolipoyl)lysine <=> CoA + [Dihydrolipoyllysine-residue (2-methylpropanoyl)transferase] S-(2-methylpropanoyl)dihydrolipoyllysine (R02662, EC 2.3.1.168). Catalysed by 2-oxoisovalerate dehydrogenase E2 component (dihydrolipoyl transacylase): Achr_31370.
  D-Phenylalanine <=> Phenylpyruvate. D-Phenylalanine + H2O + Quinone <=> Phenylpyruvate + Ammonia + Hydroquinone (R01374, EC 1.4.5.1). Catalysed by D-amino-acid dehydrogenase: dadA (Achr_37340).
  Phenylpyruvate <=> 2-Hydroxyphenylacetate. Phenylpyruvate + Oxygen <=> 2-Hydroxyphenylacetate + CO2 (R01372, EC 1.13.11.27). Catalysed by 4-hydroxyphenylpyruvate dioxygenase: hppD, hppD3.
  L-Phenylalanine <=> 2-Phenylacetamide. L-Phenylalanine + Oxygen <=> 2-Phenylacetamide + CO2 (R00698, EC 1.11.1.21). Catalysed by catalase-peroxidase: katG (Achr_f570).
  L-Phenylalanine <=> L-Tyrosine. Tetrahydrobiopterin + L-Phenylalanine + Oxygen <=> Dihydrobiopterin + L-Tyrosine + H2O (R01795, EC 1.14.16.1). Catalysed by phenylalanine-4-hydroxylase: phhA (Achr_13760).
  (S)-4-Hydroxymandelate <=> 4-Hydroxyphenylglyoxylate. (S)-4-Hydroxymandelate + Oxygen <=> 4-Hydroxyphenylglyoxylate + Hydrogen peroxide (R06633, EC 1.1.3.46). Catalysed by 4-hydroxymandelate oxidase: lldD (Achr_30250).
  Feruloyl-CoA <=> 4-Hydroxy-3-methoxyphenyl-beta-hydroxypropanoyl-CoA. Feruloyl-CoA + H2O <=> 4-Hydroxy-3-methoxyphenyl-beta-hydroxypropanoyl-CoA (R05772, EC 4.1.2.61). Catalysed by feruloyl-CoA hydratase/lyase: ech (Achr_28510).
  4-Hydroxy-3-methoxyphenyl-beta-hydroxypropanoyl-CoA <=> 4-Hydroxy-3-methoxy-benzaldehyde. 4-Hydroxy-3-methoxyphenyl-beta-hydroxypropanoyl-CoA <=> 4-Hydroxy-3-methoxy-benzaldehyde + Acetyl-CoA (R05773, EC 4.1.2.61). Catalysed by feruloyl-CoA hydratase/lyase: ech.
  4-Hydroxy-3-methoxy-benzaldehyde <=> Vanillate. 4-Hydroxy-3-methoxy-benzaldehyde + NAD+ + H2O <=> Vanillate + NADH + H+ (R05699, EC 1.2.1.67). Catalysed by vanillin dehydrogenase: vdh (Achr_28500).
  Ferulate <=> Feruloyl-CoA. Ferulate + CoA + ATP <=> Feruloyl-CoA + Products of ATP breakdown (R05744, EC 6.2.1.34). Catalysed by trans-feruloyl-CoA synthase: fcs (Achr_28490).
  4-Coumaryl alcohol <=> p-Hydroxyphenyl lignin (R04007, EC 1.11.1.21). Catalysed by catalase-peroxidase: katG.
  Coniferyl alcohol <=> Guaiacyl lignin (R02596, EC 1.11.1.21). Catalysed by catalase-peroxidase: katG.
  Sinapyl alcohol <=> Syringyl lignin (R03919, EC 1.11.1.21). Catalysed by catalase-peroxidase: katG.
  Itaconate <=> Itaconyl-CoA. ATP + Itaconate + CoA <=> ADP + Orthophosphate + Itaconyl-CoA (R02404, EC 6.2.1.5). Catalysed by succinyl-CoA synthetase alpha subunit: sucD; succinyl-CoA synthetase beta subunit: sucC.
  GTP <=> GMP. GTP + H2O <=> GMP + Diphosphate (R00426, EC 3.6.1.9). Catalysed by nucleoside triphosphate diphosphatase: mazG.
  GTP <=> Guanosine 3'-diphosphate 5'-triphosphate. ATP + GTP <=> AMP + Guanosine 3'-diphosphate 5'-triphosphate (R00429, EC 2.7.6.5). Catalysed by GTP pyrophosphokinase: Achr_12600; GTP diphosphokinase / guanosine-3',5'-bis(diphosphate) 3'-diphosphatase: Achr_38720.
  Guanosine 3'-diphosphate 5'-triphosphate <=> Guanosine 3',5'-bis(diphosphate). Guanosine 3'-diphosphate 5'-triphosphate + H2O <=> Guanosine 3',5'-bis(diphosphate) + Orthophosphate (R03409, EC 3.6.1.11, 3.6.1.40). Catalysed by exopolyphosphatase / guanosine-5'-triphosphate,3'-diphosphate pyrophosphatase: ppx (Achr_36790), ppx (Achr_e80).
  Guanosine 3',5'-bis(diphosphate) <=> GDP. Guanosine 3',5'-bis(diphosphate) + H2O <=> GDP + Diphosphate (R00336, EC 3.1.7.2). Catalysed by GTP diphosphokinase / guanosine-3',5'-bis(diphosphate) 3'-diphosphatase: Achr_38720.
  GDP <=> GTP. GTP + Pyruvate <=> GDP + Phosphoenolpyruvate (R00430, EC 2.7.1.40). Catalysed by pyruvate kinase: Achr_11860, pykA-1.
  GTP <=> 3',5'-Cyclic GMP. GTP <=> 3',5'-Cyclic GMP + Diphosphate (R00434, EC 4.6.1.1). Catalysed by adenylate cyclase: cyaB (Achr_16600), Achr_21520.
  Guanine <=> GMP. GMP + Diphosphate <=> Guanine + 5-Phospho-alpha-D-ribose 1-diphosphate (R01229, EC 2.4.2.22, 2.4.2.8). Catalysed by hypoxanthine phosphoribosyltransferase: hpt (Achr_9120); xanthine phosphoribosyltransferase: xpt (Achr_37290).
  Xanthine <=> Xanthosine 5'-phosphate. Xanthosine 5'-phosphate + Diphosphate <=> Xanthine + 5-Phospho-alpha-D-ribose 1-diphosphate (R02142, EC 2.4.2.22, 2.4.2.8). Catalysed by hypoxanthine phosphoribosyltransferase: hpt; xanthine phosphoribosyltransferase: xpt.
  Xanthosine 5'-phosphate <=> Xanthosine. Xanthosine 5'-phosphate + H2O <=> Xanthosine + Orthophosphate (R02719, EC 3.1.3.5). Catalysed by 5'-nucleotidase: Achr_500; 5'/3'-nucleotidase: surE.
  Xanthosine <=> Xanthine. Xanthosine + Orthophosphate <=> Xanthine + alpha-D-Ribose 1-phosphate (R02297, EC 2.4.2.1). Catalysed by purine/pyrimidine-nucleoside phosphorylase: Achr_18000.
  dGTP <=> dGMP. dGTP + H2O <=> dGMP + Diphosphate (R01855, EC 3.6.1.-). Catalysed by XTP/dITP diphosphohydrolase: rdgB (Achr_38510).
  dGTP <=> Deoxyguanosine. dGTP + H2O <=> Deoxyguanosine + Triphosphate (R01856, EC 3.1.5.1). Catalysed by dGTPase: Achr_14720.
  Deoxyguanosine <=> dGMP. dGMP + H2O <=> Deoxyguanosine + Orthophosphate (R01968, EC 3.1.3.5). Catalysed by 5'-nucleotidase: Achr_500; 5'/3'-nucleotidase: surE.
  Dihydrofolate <=> Folate. Dihydrofolate + NAD+ <=> Folate + NADH + H+ (R02235, EC 1.5.1.3). Catalysed by dihydrofolate reductase: Achr_3960.
  Folate <=> Tetrahydrofolate. Tetrahydrofolate + 2 NAD+ <=> Folate + 2 NADH + 2 H+ (R00937, EC 1.5.1.3). Catalysed by dihydrofolate reductase: Achr_3960.
  Tetrahydrofolate <=> 10-Formyltetrahydrofolate. 10-Formyltetrahydrofolate + H2O <=> Formate + Tetrahydrofolate (R00944, EC 3.5.1.10). Catalysed by formyltetrahydrofolate deformylase: purU (Achr_11970).
  Folinic acid <=> 5,10-Methenyltetrahydrofolate. ATP + Folinic acid + H+ <=> ADP + Orthophosphate + 5,10-Methenyltetrahydrofolate (R02301, EC 6.3.3.2). Catalysed by 5-formyltetrahydrofolate cyclo-ligase: Achr_36710.
  Tetrahydrofolate <=> 10-Formyltetrahydrofolate. L-Methionyl-tRNA + 10-Formyltetrahydrofolate <=> Tetrahydrofolate + N-Formylmethionyl-tRNA (R03940, EC 2.1.2.9). Catalysed by methionyl-tRNA formyltransferase: Achr_1090.
  Tetrahydrofolate <=> 5,10-Methenyltetrahydrofolate. 5'-Phosphoribosylglycinamide + 5,10-Methenyltetrahydrofolate + H2O <=> 5'-Phosphoribosyl-N-formylglycinamide + Tetrahydrofolate (R04326, EC 2.1.2.2). Catalysed by phosphoribosylglycinamide formyltransferase 1: Achr_12710.
  Folate <=> Tetrahydrofolate. Tetrahydrofolate + 2 NADP+ <=> Folate + 2 NADPH + 2 H+ (R00940, EC 1.5.1.3). Catalysed by dihydrofolate reductase: Achr_3960.
  Dihydrofolate <=> Folate. Dihydrofolate + NADP+ <=> Folate + NADPH + H+ (R02236, EC 1.5.1.3). Catalysed by dihydrofolate reductase: Achr_3960.
  Thiosulfate <=> Sulfite. Thiosulfate + Cyanide ion <=> Sulfite + Thiocyanate (R01931, EC 2.8.1.1). Catalysed by thiosulfate/3-mercaptopyruvate sulfurtransferase: Achr_16310, Achr_33750; thiosulfate sulfurtransferase: Achr_39480, glpE (Achr_4790).
  P1,P4-Bis(5'-adenosyl)tetraphosphate <=> ADP. P1,P4-Bis(5'-adenosyl)tetraphosphate + H2O <=> 2 ADP (R00125, EC 3.6.1.41). Catalysed by bis(5'-nucleosyl)-tetraphosphatase (symmetrical): apaH (Achr_4800).
  AMP <=> Adenine. AMP + H2O <=> Adenine + D-Ribose 5-phosphate (R00182, EC 3.2.2.4). Catalysed by AMP nucleosidase: Achr_32360; pyrimidine/purine-5'-nucleotide nucleosidase: Achr_21720.
  Adenosine <=> Adenine. Adenosine + Orthophosphate <=> Adenine + alpha-D-Ribose 1-phosphate (R01561, EC 2.4.2.1). Catalysed by purine-nucleoside/S-methyl-5'-thioadenosine phosphorylase / adenosine deaminase: Achr_30620; purine/pyrimidine-nucleoside phosphorylase: Achr_18000.
  ATP <=> AMP. ATP + H2O <=> AMP + Diphosphate (R00087, EC 3.6.1.9). Catalysed by nucleoside triphosphate diphosphatase: mazG.
  ATP <=> 3',5'-Cyclic AMP. ATP <=> 3',5'-Cyclic AMP + Diphosphate (R00089, EC 4.6.1.1). Catalysed by adenylate cyclase: cyaB, Achr_21520.
  3',5'-Cyclic AMP <=> AMP. 3',5'-Cyclic AMP + H2O <=> AMP (R00191, EC 3.1.4.53). Catalysed by 3',5'-cyclic-AMP phosphodiesterase: Achr_7450.
  dATP <=> dADP. dATP + Pyruvate <=> dADP + Phosphoenolpyruvate (R01138, EC 2.7.1.40). Catalysed by pyruvate kinase: Achr_11860, pykA-1.
  dADP <=> dAMP. ATP + dAMP <=> ADP + dADP (R01547, EC 2.7.4.3). Catalysed by adenylate kinase: Achr_11010.
  dAMP <=> Deoxyadenosine. dAMP + H2O <=> Deoxyadenosine + Orthophosphate (R02088, EC 3.1.3.5). Catalysed by 5'-nucleotidase: Achr_500; 5'/3'-nucleotidase: surE.
  Sulfite <=> Hydrogen sulfide. Sulfite + 3 NADH + 3 H+ <=> Hydrogen sulfide + 3 NAD+ + 3 H2O (R10146). Catalysed by anaerobic sulfite reductase subunit B: Achr_21060.
  Methanesulfonic acid <=> Sulfite. Methanesulfonic acid + Reduced FMN + Oxygen <=> FMN + Sulfite + H2O + Formaldehyde (R10206, EC 1.14.14.34, 1.14.14.5). Catalysed by FMN reductase: ssuE (Achr_25540); alkanesulfonate monooxygenase: Achr_17180, ssuD (Achr_25520).
  Cob(I)yrinate a,c diamide <=> Adenosyl cobyrinate a,c diamide. Cob(I)yrinate a,c diamide + ATP <=> Adenosyl cobyrinate a,c diamide + Triphosphate (R05220, EC 2.5.1.17). Catalysed by cob(I)alamin adenosyltransferase: Achr_29280; cob(I)alamin adenosyltransferase: cobO.
  Hypoxanthine <=> Adenine. Adenine + H2O <=> Hypoxanthine + Ammonia (R01244, EC 3.5.4.2). Catalysed by adenine deaminase: Achr_24050.
  IMP <=> Hypoxanthine. IMP + Diphosphate <=> Hypoxanthine + 5-Phospho-alpha-D-ribose 1-diphosphate (R01132, EC 2.4.2.8). Catalysed by hypoxanthine phosphoribosyltransferase: hpt.
  Dimethylallyl diphosphate <=> tRNA containing 6-isopentenyladenosine. Dimethylallyl diphosphate + tRNA adenine <=> Diphosphate + tRNA containing 6-isopentenyladenosine (R01122, EC 2.5.1.75). Catalysed by tRNA dimethylallyltransferase: miaA (Achr_33670).
  3-Methyl-2-oxobutanoic acid <=> L-Valine. L-Valine + Pyruvate <=> 3-Methyl-2-oxobutanoic acid + L-Alanine (R01215, EC 2.6.1.66). Catalysed by alanine-synthesizing transaminase: alaT.
  3-Methyl-2-oxobutanoic acid <=> L-Valine. L-Valine + H2O + NAD+ <=> 3-Methyl-2-oxobutanoic acid + Ammonia + NADH + H+ (R01434, EC 1.4.1.9). Catalysed by leucine dehydrogenase: Achr_31400.
  3-Methyl-2-oxobutanoic acid <=> [Dihydrolipoyllysine-residue (2-methylpropanoyl)transferase] S-(2-methylpropanoyl)dihydrolipoyllysine. 3-Methyl-2-oxobutanoic acid + Enzyme N6-(lipoyl)lysine <=> [Dihydrolipoyllysine-residue (2-methylpropanoyl)transferase] S-(2-methylpropanoyl)dihydrolipoyllysine + CO2 (R01701, EC 1.2.4.4). Catalysed by 2-oxoisovalerate dehydrogenase E1 component subunit alpha: Achr_31390; 2-oxoisovalerate dehydrogenase E1 component subunit beta: Achr_31380.
  2-Oxobutanoate <=> 2-(alpha-Hydroxypropyl)thiamine diphosphate. 2-Oxobutanoate + Thiamin diphosphate <=> 2-(alpha-Hydroxypropyl)thiamine diphosphate + CO2 (R10996, EC 1.2.4.4). Catalysed by 2-oxoisovalerate dehydrogenase E1 component subunit alpha: Achr_31390; 2-oxoisovalerate dehydrogenase E1 component subunit beta: Achr_31380.
  2-(alpha-Hydroxypropyl)thiamine diphosphate <=> Enzyme N6-(S-propyldihydrolipoyl)lysine. 2-(alpha-Hydroxypropyl)thiamine diphosphate + Enzyme N6-(lipoyl)lysine <=> Enzyme N6-(S-propyldihydrolipoyl)lysine + Thiamin diphosphate (R10997, EC 1.2.4.4). Catalysed by 2-oxoisovalerate dehydrogenase E1 component subunit alpha: Achr_31390; 2-oxoisovalerate dehydrogenase E1 component subunit beta: Achr_31380.
  (S)-3-Methyl-2-oxopentanoic acid <=> L-Isoleucine. L-Isoleucine + NAD+ + H2O <=> (S)-3-Methyl-2-oxopentanoic acid + Ammonia + NADH + H+ (R02196, EC 1.4.1.9). Catalysed by leucine dehydrogenase: Achr_31400.
  (S)-3-Methyl-2-oxopentanoic acid <=> [Dihydrolipoyllysine-residue (2-methylpropanoyl)transferase] S-(2-methylbutanoyl)dihydrolipoyllysine. (S)-3-Methyl-2-oxopentanoic acid + Enzyme N6-(lipoyl)lysine <=> [Dihydrolipoyllysine-residue (2-methylpropanoyl)transferase] S-(2-methylbutanoyl)dihydrolipoyllysine + CO2 (R04225, EC 1.2.4.4). Catalysed by 2-oxoisovalerate dehydrogenase E1 component subunit alpha: Achr_31390; 2-oxoisovalerate dehydrogenase E1 component subunit beta: Achr_31380.
  (S)-2-Methylbutanoyl-CoA <=> [Dihydrolipoyllysine-residue (2-methylpropanoyl)transferase] S-(2-methylbutanoyl)dihydrolipoyllysine. (S)-2-Methylbutanoyl-CoA + Enzyme N6-(dihydrolipoyl)lysine <=> CoA + [Dihydrolipoyllysine-residue (2-methylpropanoyl)transferase] S-(2-methylbutanoyl)dihydrolipoyllysine (R03174, EC 2.3.1.168). Catalysed by 2-oxoisovalerate dehydrogenase E2 component (dihydrolipoyl transacylase): Achr_31370.
  D-Fructose <=> D-Fructose 6-phosphate. ATP + D-Fructose <=> ADP + D-Fructose 6-phosphate (R00760, EC 2.7.1.4). Catalysed by fructokinase: Achr_19700, Achr_25880.
  D-Fructose 1-phosphate <=> Glycerone phosphate. D-Fructose 1-phosphate <=> Glycerone phosphate + D-Glyceraldehyde (R02568, EC 4.1.2.13). Catalysed by fructose-bisphosphate aldolase, class II: fba.
  D-Fructose 1-phosphate <=> D-Fructose 1,6-bisphosphate. ATP + D-Fructose 1-phosphate <=> ADP + D-Fructose 1,6-bisphosphate (R13203, EC 2.7.1.56). Catalysed by 1-phosphofructokinase: fruK (Achr_30300).
  D-Fructose <=> D-Fructose 1-phosphate. Protein N(pi)-phospho-L-histidine + D-Fructose <=> Protein histidine + D-Fructose 1-phosphate (R03232, EC 2.7.1.202). Catalysed by fructose PTS system EIIBC or EIIC component: fruA (Achr_30290).
  alpha-D-Glucose <=> beta-D-Glucose (R01602, EC 5.1.3.3). Catalysed by aldose 1-epimerase: Achr_39800.
  beta-D-Glucose <=> beta-D-Glucose 6-phosphate. ATP + beta-D-Glucose <=> ADP + beta-D-Glucose 6-phosphate (R01600, EC 2.7.1.2). Catalysed by glucokinase: glk2, Achr_37700, glk.
  alpha-D-Glucose <=> Dextrin. Dextrin + H2O <=> D-Glucose + Dextrin (R01791, EC 3.2.1.10, 3.2.1.3). Catalysed by glucoamylase: Achr_21940, Achr_35970; oligo-1,6-glucosidase: Achr_33080, Achr_39840, Achr_40190, Achr_e950.
  CTP <=> CMP. CTP + H2O <=> CMP + Diphosphate (R00515, EC 3.6.1.9, 3.6.1.-). Catalysed by nucleoside triphosphate diphosphatase: mazG; nucleoside triphosphate pyrophosphatase: maf (Achr_30000).
  CMP <=> Cytosine. CMP + H2O <=> Cytosine + D-Ribose 5-phosphate (R00510, EC 3.2.2.10). Catalysed by pyrimidine/purine-5'-nucleotide nucleosidase: Achr_21720.
  CMP <=> Cytidine. CMP + H2O <=> Cytidine + Orthophosphate (R00511, EC 3.1.3.5). Catalysed by 5'-nucleotidase: Achr_500; 5'/3'-nucleotidase: surE.
  Uracil <=> Cytosine. Cytosine + H2O <=> Uracil + Ammonia (R00974, EC 3.5.4.1). Catalysed by cytosine/creatinine deaminase: codA (Achr_17610).
  Cytidine <=> Cytosine. Cytidine + Orthophosphate <=> Cytosine + alpha-D-Ribose 1-phosphate (R02296, EC 2.4.2.2). Catalysed by purine/pyrimidine-nucleoside phosphorylase: Achr_18000.
  CDP <=> CMP. ATP + CMP <=> ADP + CDP (R00512, EC 2.7.4.25). Catalysed by CMP/dCMP kinase: cmk (Achr_26930).
  dCTP <=> dUTP. dCTP + H2O <=> dUTP + Ammonia (R02325, EC 3.5.4.13). Catalysed by dCTP deaminase: dcd (Achr_15320).
  dUDP <=> dUMP. ATP + dUMP <=> ADP + dUDP (R02098, EC 2.7.4.9). Catalysed by dTMP kinase: Achr_27890.
  L-Serine <=> Dehydroalanine. L-Serine <=> Dehydroalanine + H2O (R00590, EC 4.3.1.17). Catalysed by L-serine dehydratase: sdaA.
  L-Serine <=> 5,10-Methylenetetrahydromethanopterin. L-Serine + 5,6,7,8-Tetrahydromethanopterin <=> 5,10-Methylenetetrahydromethanopterin + Glycine + H2O (R09099, EC 2.1.2.1). Catalysed by glycine hydroxymethyltransferase: glyA.
  N-Acetyl-D-glucosamine <=> N-Acetyl-alpha-D-glucosamine 1-phosphate. N-Acetyl-D-glucosamine + ATP <=> N-Acetyl-alpha-D-glucosamine 1-phosphate + ADP (R08968, EC 2.7.1.162, 2.7.1.-). Catalysed by N-acetylmuramate 1-kinase: Achr_4860.
  Chitobiose <=> N-Acetyl-D-glucosamine. Chitobiose + H2O <=> 2 N-Acetyl-D-glucosamine (R00022, EC 3.2.1.52). Catalysed by beta-N-acetylhexosaminidase: Achr_28300.
  Uroporphyrinogen I <=> Coproporphyrinogen I. Uroporphyrinogen I <=> Coproporphyrinogen I + 4 CO2 (R04972, EC 4.1.1.37). Catalysed by uroporphyrinogen decarboxylase: hemE.
  Protoporphyrin <=> Magnesium protoporphyrin. ATP + Protoporphyrin + Magnesium cation + H2O <=> ADP + Orthophosphate + Magnesium protoporphyrin + 2 H+ (R03877, EC 6.6.1.1). Catalysed by magnesium chelatase subunit I: Achr_f680.
  Heme <=> Heme O. Heme + H2O + trans,trans-Farnesyl diphosphate <=> Heme O + Diphosphate (R07411, EC 2.5.1.141). Catalysed by heme o synthase: cyoE (Achr_470).
  Heme O <=> Heme A. Heme O + H2O + 2 Acceptor <=> Heme A + 2 Reduced acceptor (R07412, EC 1.17.99.9). Catalysed by heme a synthase: Achr_460.
  Hydroxyproline <=> L-1-Pyrroline-3-hydroxy-5-carboxylate. Hydroxyproline + NAD+ <=> L-1-Pyrroline-3-hydroxy-5-carboxylate + NADH + H+ (R03291, EC 1.5.1.2). Catalysed by pyrroline-5-carboxylate reductase: proC.
  Hydroxyproline <=> L-1-Pyrroline-3-hydroxy-5-carboxylate. Hydroxyproline + NADP+ <=> L-1-Pyrroline-3-hydroxy-5-carboxylate + NADPH + H+ (R03293, EC 1.5.1.2). Catalysed by pyrroline-5-carboxylate reductase: proC.
  alpha-D-Ribose 1-phosphate <=> D-Ribose 5-phosphate (R01057, EC 5.4.2.2). Catalysed by phosphomannomutase / phosphoglucomutase: algC.
  UMP <=> UTP. UTP + H2O <=> UMP + Diphosphate (R00662, EC 3.6.1.9, 3.6.1.-). Catalysed by nucleoside triphosphate diphosphatase: mazG; nucleoside triphosphate pyrophosphatase: maf; UTP pyrophosphatase: Achr_35370.
  UMP <=> Uridine. UMP + H2O <=> Uridine + Orthophosphate (R00963, EC 3.1.3.5). Catalysed by 5'-nucleotidase: Achr_500; 5'/3'-nucleotidase: surE.
  UMP <=> Uracil. UMP + Diphosphate <=> Uracil + 5-Phospho-alpha-D-ribose 1-diphosphate (R00966, EC 2.4.2.9). Catalysed by uracil phosphoribosyltransferase: upp (Achr_9110); pyrimidine operon attenuation protein / uracil phosphoribosyltransferase: Achr_21020, pyrR (Achr_38380).
  UMP <=> Uracil. UMP + H2O <=> Uracil + D-Ribose 5-phosphate (R12955, EC 3.2.2.10). Catalysed by pyrimidine/purine-5'-nucleotide nucleosidase: Achr_21720.
  Riboflavin <=> FMN. FMN + H2O <=> Riboflavin + Orthophosphate (R00548, EC 3.1.3.102). Catalysed by FMN hydrolase / 5-amino-6-(5-phospho-D-ribitylamino)uracil phosphatase: Achr_37070.
  Thiamin diphosphate <=> Thiamin monophosphate. Thiamin diphosphate + H2O <=> Thiamin monophosphate + Orthophosphate (R00615, EC 3.6.1.-). Catalysed by ribosome biogenesis GTPase / thiamine phosphate phosphatase: Achr_33740.
  Thiamin diphosphate <=> Thiamin triphosphate. Thiamin diphosphate + ADP <=> Thiamin triphosphate + AMP (R11319, EC 2.7.4.3). Catalysed by adenylate kinase: Achr_11010.
  Inositol 1-phosphate <=> myo-Inositol. Inositol 1-phosphate + H2O <=> myo-Inositol + Orthophosphate (R01185, EC 3.1.3.25). Catalysed by myo-inositol-1(or 4)-monophosphatase: suhB.
  Triacylated phosphatidyl-myo-inositol dimannoside <=> Triacylated phosphatidyl-myo-inositol trimannoside. GDP-D-mannose + Triacylated phosphatidyl-myo-inositol dimannoside <=> GDP + Triacylated phosphatidyl-myo-inositol trimannoside (R11994, EC 2.4.1.-). Catalysed by alpha-1,6-mannosyltransferase: Achr_25750.
  Menaquinone <=> Menaquinol. Menaquinone + H+ + NADH <=> Menaquinol + NAD+ (R02964, EC 1.6.5.2). Catalysed by NAD(P)H dehydrogenase (quinone): Achr_4930, Achr_e270; NAD(P)H dehydrogenase (quinone): Achr_12780, Achr_900.
  4-Hydroxybenzoate <=> 3,4-Dihydroxybenzoate. 4-Hydroxybenzoate + Oxygen + NADPH + H+ <=> 3,4-Dihydroxybenzoate + NADP+ + H2O (R01298, EC 1.14.13.2). Catalysed by p-hydroxybenzoate 3-monooxygenase: pobA (Achr_28430).
  2-Polyprenyl-6-methoxyphenol <=> 2-Polyprenyl-6-methoxy-1,4-benzoquinone. 2-Polyprenyl-6-methoxyphenol + Oxygen <=> 2-Polyprenyl-6-methoxy-1,4-benzoquinone + H2O (R08773, EC 1.14.13.-). Catalysed by 2-octaprenyl-6-methoxyphenol hydroxylase: ubiH.
  2-Polyprenyl-6-methoxy-1,4-benzoquinone <=> 2-Polyprenyl-3-methyl-6-methoxy-1,4-benzoquinone. 2-Polyprenyl-6-methoxy-1,4-benzoquinone + S-Adenosyl-L-methionine <=> 2-Polyprenyl-3-methyl-6-methoxy-1,4-benzoquinone + S-Adenosyl-L-homocysteine (R08774). Catalysed by demethylmenaquinone methyltransferase / 2-methoxy-6-polyprenyl-1,4-benzoquinol methylase: ubiE.
  2-Polyprenyl-3-methyl-6-methoxy-1,4-benzoquinone <=> 2-Polyprenyl-3-methyl-5-hydroxy-6-methoxy-1,4-benzoquinone. 2-Polyprenyl-3-methyl-6-methoxy-1,4-benzoquinone + Reduced acceptor + Oxygen <=> 2-Polyprenyl-3-methyl-5-hydroxy-6-methoxy-1,4-benzoquinone + Acceptor + H2O (R08775, EC 1.14.13.-). Catalysed by 3-demethoxyubiquinol 3-hydroxylase: coq7.
  Links Ubiquinol and Ubiquinone. 2 Ubiquinol + Oxygen + 4 H+ <=> 2 Ubiquinone + 2 H2O + 4 H+ (R11325, EC 7.1.1.7). Catalysed by cytochrome bd ubiquinol oxidase subunit I: cydA (Achr_25030), Achr_31130; cytochrome bd ubiquinol oxidase subunit II: cydB (Achr_25040), Achr_31140.
  meso-2,6-Diaminoheptanedioate <=> UDP-N-acetylmuramoyl-L-alanyl-gamma-D-glutamyl-meso-2,6-diaminopimelate. ATP + UDP-N-acetylmuramoyl-L-alanyl-D-glutamate + meso-2,6-Diaminoheptanedioate <=> ADP + Orthophosphate + UDP-N-acetylmuramoyl-L-alanyl-gamma-D-glutamyl-meso-2,6-diaminopimelate (R02788, EC 6.3.2.13). Catalysed by UDP-N-acetylmuramoyl-L-alanyl-D-glutamate--2,6-diaminopimelate ligase: murE (Achr_29450).
  UDP-N-acetylmuramoyl-L-alanyl-gamma-D-glutamyl-meso-2,6-diaminopimelate <=> UDP-N-acetylmuramoyl-L-alanyl-D-glutamyl-6-carboxy-L-lysyl-D-alanyl-D-alanine. ATP + UDP-N-acetylmuramoyl-L-alanyl-gamma-D-glutamyl-meso-2,6-diaminopimelate + D-Alanyl-D-alanine <=> ADP + Orthophosphate + UDP-N-acetylmuramoyl-L-alanyl-D-glutamyl-6-carboxy-L-lysyl-D-alanyl-D-alanine (R04617, EC 6.3.2.10). Catalysed by UDP-N-acetylmuramoyl-tripeptide--D-alanyl-D-alanine ligase: murF (Achr_29440).

Name of this pathway: Metabolic pathways - Azotobacter chroococcum
KEGG pathway acx01100
